One subsystem of ecoli1 (iGEM-IISERP/Dry-Lab-2021), a genome-scale metabolic model of Escherichia coli str. K-12 substr. MG1655: 220 reactions and 184 genes (part 2 of 2).

- Cyclic pyranopterin monophosphate + Copper + 2 MoaD Protein with thiocarboxylate => 5 H+ + Molybdopterin + 2 MoaD Protein with carboxylate in the cytosol. Molybdopterin synthase, encoded by moaE and moaD.
- H+ + ATP + MoaD Protein with carboxylate => MoaD Protein with bound AMP + Diphosphate in the cytosol. Molybdopterin synthase sulfurylase, encoded by moeB.
- H+ + Molybdopterin + ATP => Adenylated molybdopterin + Diphosphate in the cytosol. Molybdopterin adenylyltransferase (EC 2.7.7.75), encoded by mog.
- Adenylated molybdopterin + Molybdenum cofactor => Bis-molybdenum cofactor + Copper + AMP in the cytosol. Bis-molybdenum cofactor synthase, encoded by moeA.
- H+ + Bis-molybdenum cofactor + GTP => Bis-molybdopterin mono-guanine dinucleotide + Diphosphate in the cytosol. Bis-molybdopterin guanine dinucleotide synthase (single GDP), encoded by mobA or (mobA and mobB).
- H+ + Bis-molybdopterin mono-guanine dinucleotide + GTP => Bis-molybdopterin guanine dinucleotide + Diphosphate in the cytosol. Bis-molybdopterin guanine dinucleotide synthase, encoded by (mobA and mobB) or mobA.
- Tungsten binding cofactor + Adenylated molybdopterin => Tungsten bispterin cofactor + Copper + AMP in the cytosol. Tungsten bispterin cofactor synthase, encoded by moeA.
- H+ + Tungsten bispterin cofactor + GTP => Diphosphate + Tungsten bispterin cofactor mono-guanine dinucleotide in the cytosol. Tungsten bispterin guanine dinucleotide synthase (single GDP), encoded by (mobA and mobB) or mobA.
- H+ + Tungsten bispterin cofactor mono-guanine dinucleotide + GTP => Tungsten bispterin cofactor guanine dinucleotide + Diphosphate in the cytosol. Tungsten bispterin guanine dinucleotide synthase, encoded by (mobA and mobB) or mobA.
- 2 H+ + Adenylated molybdopterin + Tungstate => Tungsten binding cofactor + Copper + H2O + AMP in the cytosol. Tungsten pterin cofactor synthase, encoded by moeA.
- 2 H+ + Adenylated molybdopterin + Molybdate => Copper + H2O + AMP + Molybdenum cofactor in the cytosol. Molybdenum cofactor synthase, encoded by moeA.
- H+ + GTP + Molybdenum cofactor => Molybdopterin guanine dinucleotide + Diphosphate in the cytosol. Molybdopterin guanine dinucleotide synthase, encoded by (mobA and mobB) or mobA.
- H+ + CTP + Molybdenum cofactor => Diphosphate + Molybdopterin cytosine dinucleotide in the cytosol. Molybdopterin cytidine dinucleotide synthase, encoded by mocA.
- 2-Oxoglutarate + H+ + Isochorismate => 2-succinyl-5-enolpyruvyl-6-hydroxy-3-cyclohexene-1-carboxylate + CO2 in the cytosol. 2-succinyl-5-enolpyruvyl-6-hydroxy-3-cyclohexene-1-carboxylate synthase (EC 2.2.1.9), encoded by menD.
- 2-succinyl-5-enolpyruvyl-6-hydroxy-3-cyclohexene-1-carboxylate => 2-Succinyl-6-hydroxy-2,4-cyclohexadiene-1-carboxylate + Pyruvate in the cytosol. 2-succinyl-6-hydroxy-2,4-cyclohexadiene 1-carboxylate synthase (EC 4.2.99.20), encoded by menH.
- 2-Succinyl-6-hydroxy-2,4-cyclohexadiene-1-carboxylate => O-Succinylbenzoate + H2O in the cytosol. O-succinylbenzoate-CoA synthase (EC 4.2.1.113), encoded by menC.
- O-Succinylbenzoate + ATP + Coenzyme A => O-Succinylbenzoyl-CoA + Diphosphate + AMP in the cytosol. O-succinylbenzoate-CoA ligase (EC 6.2.1.26), encoded by menE.
- H+ + O-Succinylbenzoyl-CoA => H2O + 1,4-dihydroxy-2-napthoyl-CoA in the cytosol. 1,4-dihydroxy-2-napthoyl-CoA synthase, encoded by menB.
- H2O + 1,4-dihydroxy-2-napthoyl-CoA => H+ + 1,4-Dihydroxy-2-naphthoate + Coenzyme A in the cytosol. 1,4-dihydroxy-2-napthoyl-CoA thioesterase, encoded by menI.
- H+ + L-Glutamyl-tRNA(Glu) + Nicotinamide adenine dinucleotide phosphate - reduced => L-Glutamate 1-semialdehyde + Nicotinamide adenine dinucleotide phosphate + TRNA (Glu) in the cytosol. Glutamyl-tRNA reductase (EC 1.2.1.70), encoded by hemA.
- L-Glutamate 1-semialdehyde <=> 5-Amino-4-oxopentanoate in the cytosol. Glutamate-1-semialdehyde aminotransferase (EC 5.4.3.8), encoded by hemL.
- 2 5-Amino-4-oxopentanoate => H+ + 2 H2O + Porphobilinogen in the cytosol. Porphobilinogen synthase (EC 4.2.1.24), encoded by hemB.
- H2O + 4 Porphobilinogen => 4 Ammonium + Hydroxymethylbilane in the cytosol. Hydroxymethylbilane synthase (EC 2.5.1.61, 4.3.1.8), encoded by hemC.
- Hydroxymethylbilane => Uroporphyrinogen III + H2O in the cytosol. Uroporphyrinogen-III synthase (EC 4.2.1.75), encoded by hemD.
- 4 H+ + Uroporphyrinogen III => Coproporphyrinogen III + 4 CO2 in the cytosol. Uroporphyrinogen decarboxylase (uroporphyrinogen III) (EC 4.1.1.37), encoded by hemE.
- 2 H+ + O2 + Coproporphyrinogen III => 2 H2O + Protoporphyrinogen IX + 2 CO2 in the cytosol. Coproporphyrinogen oxidase (O2 required) (EC 1.3.3.3), encoded by hemF.
- 1.5 O2 + Protoporphyrinogen IX => Protoporphyrin + 3 H2O in the cytosol. Protoporphyrinogen oxidase (aerobic) (EC 1.3.3.4), encoded by hemG.
- 3 Fumarate + Protoporphyrinogen IX => Protoporphyrin + 3 Succinate in the cytosol. Protoporphyrinogen oxidase (anaerobic) (EC 1.3.3.4), encoded by hemG.
- 2 S-Adenosyl-L-methionine + Coproporphyrinogen III => 2 L-Methionine + 2 5'-Deoxyadenosine + Protoporphyrinogen IX + 2 CO2 in the cytosol. Oxygen Independent coproporphyrinogen-III oxidase (EC 1.3.98.3, 1.3.99.22), encoded by hemN.
- 2 S-Adenosyl-L-methionine + Uroporphyrinogen III => H+ + Dihydrosirohydrochlorin + 2 S-Adenosyl-L-homocysteine in the cytosol. Uroporphyrinogen methyltransferase (EC 2.1.1.107), encoded by cysG.
- Nicotinamide adenine dinucleotide + Dihydrosirohydrochlorin => H+ + Sirohydrochlorin + Nicotinamide adenine dinucleotide - reduced in the cytosol. Sirohydrochlorin dehydrogenase (NAD) (EC 1.3.1.76), encoded by cysG.
- Chorismate => Isochorismate in the cytosol. Isochorismate synthase (EC 5.4.4.2), encoded by entC.
- 3 H2O + GTP => 2 H+ + Diphosphate + Formate + 2,5-Diamino-6-(ribosylamino)-4-(3H)-pyrimidinone 5'-phosphate in the cytosol. GTP cyclohydrolase II (25drapp) (EC 3.5.4.25), encoded by ribA.
- H+ + H2O + 2,5-Diamino-6-(ribosylamino)-4-(3H)-pyrimidinone 5'-phosphate => 5-Amino-6-(5'-phosphoribosylamino)uracil + Ammonium in the cytosol. Diaminohydroxyphosphoribosylaminopryrimidine deaminase (25drapp) (EC 3.5.4.26), encoded by ribD.
- H+ + 5-Amino-6-(5'-phosphoribosylamino)uracil + Nicotinamide adenine dinucleotide phosphate - reduced => Nicotinamide adenine dinucleotide phosphate + 5-Amino-6-(5'-phosphoribitylamino)uracil in the cytosol. 5-amino-6-(5-phosphoribosylamino)uracil reductase (EC 1.1.1.193), encoded by ribD.
- H2O + 5-Amino-6-(5'-phosphoribitylamino)uracil => Phosphate + 4-(1-D-Ribitylamino)-5-aminouracil in the cytosol. Pyrimidine phosphatase (EC 3.1.3.-, 3.1.3.104), encoded by ybjI or yigB.
- Chorismate + L-Glutamine => L-Glutamate + 4-amino-4-deoxychorismate in the cytosol. 4-amino-4-deoxychorismate synthase (EC 2.6.1.85), encoded by pabB and pabA.
- 4-amino-4-deoxychorismate => H+ + Pyruvate + 4-Aminobenzoate in the cytosol. 4-aminobenzoate synthase (EC 4.1.3.38), encoded by pabC or ubiC.
- 6-hydroxymethyl-dihydropterin pyrophosphate + 4-Aminobenzoate => Diphosphate + Dihydropteroate in the cytosol. Dihydropteroate synthase (EC 2.5.1.15), encoded by folP.
- ATP + L-Glutamate + Dihydropteroate => H+ + ADP + Phosphate + 7,8-Dihydrofolate in the cytosol. Dihydrofolate synthase (EC 6.3.2.12, 6.3.2.17), encoded by folC.
- H+ + Nicotinamide adenine dinucleotide phosphate - reduced + 7,8-Dihydrofolate <=> 5,6,7,8-Tetrahydrofolate + Nicotinamide adenine dinucleotide phosphate in the cytosol. Dihydrofolate reductase (EC 1.5.1.3), encoded by folM or folA.
- H2O + 4-aminobenzoyl-glutamate <=> L-Glutamate + 4-Aminobenzoate in the cytosol. P-aminobenzoyl-glutamate hydrolase, encoded by abgB and abgA.
- 2-Oxo-3-hydroxy-4-phosphobutanoate + L-Glutamate <=> 2-Oxoglutarate + O-Phospho-4-hydroxy-L-threonine in the cytosol. O-Phospho-4-hydroxy-L-threonine:2-oxoglutarate aminotransferase (EC 2.6.1.52), encoded by serC.
- L-Cysteine + ATP + L-Glutamate => H+ + ADP + Phosphate + Gamma-L-Glutamyl-L-cysteine in the cytosol. Gamma-glutamylcysteine synthetase (EC 6.3.2.2), encoded by gshA.
- ATP + Glycine + Gamma-L-Glutamyl-L-cysteine => H+ + Reduced glutathione + ADP + Phosphate in the cytosol. Glutathione synthetase (EC 6.3.2.3), encoded by gshB.
- H+ + Nicotinamide adenine dinucleotide - reduced + Flavin adenine dinucleotide oxidized => Flavin adenine dinucleotide reduced + Nicotinamide adenine dinucleotide in the cytosol. FAD reductase (EC 1.5.1.36, 1.5.1.37, 1.5.1.45), encoded by fre.
- ATP + GTP => H+ + Guanosine 3'-diphosphate 5'-triphosphate + AMP in the cytosol. GTP diphosphokinase (EC 2.7.6.5), encoded by relA.
- Guanosine 3'-diphosphate 5'-triphosphate + H2O => H+ + Phosphate + Guanosine 3',5'-bis(diphosphate) in the cytosol. Guanosine-5'-triphosphate,3'-diphosphate diphosphatase (EC 3.6.1.11, 3.6.1.40), encoded by gpp.
- H2O + Guanosine 3',5'-bis(diphosphate) => GDP + Diphosphate in the cytosol. Guanosine-3',5'-bis(diphosphate) 3'-diphosphatase (EC 3.1.7.2), encoded by spoT.
- Guanosine 3'-diphosphate 5'-triphosphate + H2O => Diphosphate + GTP in the cytosol. Guanosine 3'-diphosphate 5'-triphosphate 3'-diphosphatase (EC 3.1.7.2), encoded by spoT.
- Nicotinamide adenine dinucleotide + H2O => H+ + ADPribose + Nicotinamide in the cytosol. NAD nucleosidase (EC 3.2.2.5, 3.2.2.6, 3.5.1.-), no gene assigned.
- ATP + 4-Methyl-5-(2-hydroxyethyl)-thiazole => H+ + ADP + 4-Methyl-5-(2-phosphoethyl)-thiazole in the cytosol. Hydroxyethylthiazole kinase (EC 2.7.1.50), encoded by thiM.
- Apoprotein + Coenzyme A => H+ + Adenosine 3',5'-bisphosphate + Acyl carrier protein in the cytosol. Acyl-carrier protein synthase (EC 2.7.8.7), encoded by acpS or acpT.
- H+ + L-Aspartate => Beta-Alanine + CO2 in the cytosol. Aspartate 1-decarboxylase (EC 4.1.1.11, 4.1.1.15), encoded by panD.
- Beta-Alanine + ATP + (R)-Pantoate => H+ + (R)-Pantothenate + Diphosphate + AMP in the cytosol. Pantothenate synthase (EC 6.3.2.1), encoded by panC.
- (R)-Pantothenate + ATP => H+ + ADP + D-4'-Phosphopantothenate in the cytosol. Pantothenate kinase (EC 2.7.1.33), encoded by coaA.
- CTP + L-Cysteine + D-4'-Phosphopantothenate => H+ + Diphosphate + CMP + N-((R)-4-Phosphopantothenoyl)-L-cysteine in the cytosol. Phosphopantothenate-cysteine ligase (EC 6.3.2.5), encoded by dfp.
- H+ + N-((R)-4-Phosphopantothenoyl)-L-cysteine => Pantetheine 4'-phosphate + CO2 in the cytosol. Phosphopantothenoylcysteine decarboxylase (EC 4.1.1.36), encoded by dfp.
- H+ + Pantetheine 4'-phosphate + ATP => Diphosphate + Dephospho-CoA in the cytosol. Pantetheine-phosphate adenylyltransferase (EC 2.7.7.3), encoded by coaD.
- ATP + Dephospho-CoA => H+ + ADP + Coenzyme A in the cytosol. Dephospho-CoA kinase (EC 2.7.1.24), encoded by coaE.
- ATP + Dephospho-CoA => 2'-(5''-triphosphoribosyl)-3'-dephospho-CoA + Adenine in the cytosol. Triphosphoribosyl-dephospho-CoA synthase (EC 2.4.2.52), encoded by citG.
- Ammonium + ATP + Deamino-NAD+ => H+ + Nicotinamide adenine dinucleotide + Diphosphate + AMP in the cytosol. NAD synthase (nh3) (EC 6.3.1.5, 6.3.5.1), encoded by nadE.
- 1-deoxy-D-xylulose + ATP => H+ + ADP + 1-deoxy-D-xylulose 5-phosphate in the cytosol. 1-Deoxy-D-xylulose kinase (EC 2.7.1), encoded by xylB.
- 3-Methyl-2-oxobutanoate + 5,10-Methylenetetrahydrofolate + H2O => 5,6,7,8-Tetrahydrofolate + 2-Dehydropantoate in the cytosol. 3-methyl-2-oxobutanoate hydroxymethyltransferase (EC 2.1.2.11), encoded by panB.
- H+ + 2-Dehydropantoate + Nicotinamide adenine dinucleotide phosphate - reduced => Nicotinamide adenine dinucleotide phosphate + (R)-Pantoate in the cytosol. 2-dehydropantoate 2-reductase (EC 1.1.1.169), encoded by panE or ilvC.
- ATP + Thiamin => H+ + ADP + Thiamin monophosphate in the cytosol. Thiamine kinase (EC 2.7.1.89), encoded by thiK.
- Chorismate => 4-Hydroxybenzoate + Pyruvate in the cytosol. Chorismate pyruvate lyase (EC 4.1.3.40), encoded by ubiC or pabC.
- H+ + Nicotinamide adenine dinucleotide phosphate - reduced + D-biotin d-sulfoxide => Nicotinamide adenine dinucleotide phosphate + H2O + Biotin in the cytosol. Biotin sulfoxide reductase (EC 1.-.-.-), encoded by bisC.
- H+ + Nicotinamide adenine dinucleotide - reduced + D-biotin d-sulfoxide => Nicotinamide adenine dinucleotide + H2O + Biotin in the cytosol. Biotin sulfoxide reductase, encoded by bisC.
- H2O + GTP => H+ + 2-Amino-4-hydroxy-6-(erythro-1,2,3-trihydroxypropyl)dihydropteridine triphosphate + Formate in the cytosol. GTP cyclohydrolase I (EC 3.5.4.16), encoded by folE.
- H2O + 2-Amino-4-hydroxy-6-(erythro-1,2,3-trihydroxypropyl)dihydropteridine triphosphate => H+ + Dihydroneopterin monophosphate + Diphosphate in the cytosol. Dihydroneopterin triphosphate pyrophosphatase (EC 3.6.1.67), encoded by nudB or mutT.
- Dihydroneopterin monophosphate + H2O => Phosphate + Dihydroneopterin in the cytosol. Dihydroneopterin monophosphate dephosphorylase (EC 3.6.1, 3.6.1.-), no gene assigned.
- Dihydroneopterin <=> Dihydromonapterin in the cytosol. Dihydroneopterin epimerase, encoded by folB.
- H+ + Dihydromonapterin + Nicotinamide adenine dinucleotide phosphate - reduced => Tetrahydromonapterin + Nicotinamide adenine dinucleotide phosphate in the cytosol. Dihydromonapterin reductase, encoded by folM.
- Dihydroneopterin <=> 6-hydroxymethyl dihydropterin + Glycolaldehyde in the cytosol. Dihydroneopterin aldolase reversible (EC 4.1.2.25), encoded by folB.
- ATP + 6-hydroxymethyl dihydropterin => H+ + 6-hydroxymethyl-dihydropterin pyrophosphate + AMP in the cytosol. 6-hydroxymethyl-dihydropterin pyrophosphokinase (EC 2.7.6.3), encoded by folK.
- 2-Amino-4-hydroxy-6-(erythro-1,2,3-trihydroxypropyl)dihydropteridine triphosphate <=> Dihydromonapterin-triphosphate in the cytosol. Dihydroneopterin triphosphate 2'-epimerase (EC 5.1.99.), encoded by folX.
- H2O + 2-Amino-4-hydroxy-6-(erythro-1,2,3-trihydroxypropyl)dihydropteridine triphosphate => H+ + Inorganic triphosphate + 6-carboxy-5,6,7,8-tetrahydropterin + Acetaldehyde in the cytosol. 6-carboxy-5,6,7,8-tetrahydropterin synthase (EC 4.1.2.50), encoded by queD.
- H+ + 6-carboxy-5,6,7,8-tetrahydropterin => Ammonium + 7-deaza-7-carboxyguanine in the cytosol. 7-deaza-7-carboxyguanine synthase (EC 4.3.99.3), no gene assigned.
- Ammonium + ATP + 7-deaza-7-carboxyguanine => 7-cyano-7-carbaguanine + H+ + ADP + Phosphate + H2O in the cytosol. 7-cyano-7-carbaguanine synthase (EC 6.3.4.20), encoded by queC.
- 7-cyano-7-carbaguanine + 3 H+ + 2 Nicotinamide adenine dinucleotide phosphate - reduced => 7-aminomethyl-7-deazaguanine + 2 Nicotinamide adenine dinucleotide phosphate in the cytosol. 7-cyano-7-deazaguanine reductase (EC 1.7.1.13), encoded by queF.
- L-Aspartate + Ubiquinone-8 => H+ + Ubiquinol-8 + Iminoaspartate in the cytosol. L-aspartate oxidase, encoded by nadB.
- Dihydroxyacetone phosphate + Iminoaspartate => Quinolinate + Phosphate + 2 H2O in the cytosol. Quinolinate synthase (EC 2.5.1.72), encoded by nadA.
- 2 H+ + Quinolinate + 5-Phospho-alpha-D-ribose 1-diphosphate => Diphosphate + Nicotinate D-ribonucleotide + CO2 in the cytosol. Nicotinate-nucleotide diphosphorylase (carboxylating) (EC 2.4.2.19), encoded by nadC.
- L-Aspartate + Fumarate => H+ + Iminoaspartate + Succinate in the cytosol. L-aspartate oxidase (EC 1.5.99), encoded by nadB.
- L-Aspartate + Menaquinone 8 => H+ + Menaquinol 8 + Iminoaspartate in the cytosol. L-aspartate oxidase, encoded by nadB.
- L-Aspartate + O2 => H+ + Hydrogen peroxide + Iminoaspartate in the cytosol. L-aspartate oxidase (EC 1.4.3.16), encoded by nadB.
- H2O + 2,3-dihydroxybenzoylserine => L-Serine + 2,3-Dihydroxybenzoate in the cytosol. 2,3-dihydroxybenzoylserine hydrolase, no gene assigned.
- H+ + L-Serine + ATP <=> Diphosphate + L-seryl-AMP in the cytosol. (L-seryl)adenylate synthase, encoded by entF.
- ATP + GDP => H+ + Guanosine 3',5'-bis(diphosphate) + AMP in the cytosol. GDP diphosphokinase (EC 2.7.6.5), encoded by relA or spoT.
- Nicotinamide adenine dinucleotide phosphate + H2O => Nicotinamide adenine dinucleotide + Phosphate in the cytosol. NADP phosphatase (EC 3.1.3.-, 3.1.3.1, 3.1.3.2), no gene assigned.
- Nicotinamide adenine dinucleotide + D-Erythrose 4-phosphate + H2O <=> 2 H+ + Nicotinamide adenine dinucleotide - reduced + 4-Phospho-D-erythronate in the cytosol. Erythrose 4-phosphate dehydrogenase (EC 1.2.1.72), encoded by epd or gapA.
- Nicotinamide adenine dinucleotide + 4-Phospho-D-erythronate <=> H+ + 2-Oxo-3-hydroxy-4-phosphobutanoate + Nicotinamide adenine dinucleotide - reduced in the cytosol. Erythronate 4-phosphate (4per) dehydrogenase (EC 1.1.1.290), encoded by pdxB.
- Nicotinamide adenine dinucleotide + 5-amino-1-(5-phospho-D-ribosyl)imidazole + H2O => 3 H+ + 4-Amino-2-methyl-5-phosphomethylpyrimidine + Nicotinamide adenine dinucleotide - reduced + 2 Formate in the cytosol. 4-amino-2-methyl-5-phosphomethylpyrimidine synthetase, encoded by thiC.
- H+ + Nicotinamide adenine dinucleotide phosphate - reduced + Flavin adenine dinucleotide oxidized => Flavin adenine dinucleotide reduced + Nicotinamide adenine dinucleotide phosphate in the cytosol. FAD reductase (EC 1.5.1.30, 1.5.1.45), encoded by cysJ and cysI.
- H2O + Reduced glutathione => Cys Gly + L-Glutamate in the periplasm. Glutathione hydralase (periplasmic) (EC 3.4.19, 3.4.19.13), encoded by ggt.
- S-Adenosyl-L-methionine + Malonyl CoA => Malonyl-CoA methyl ester + S-Adenosyl-L-homocysteine in the cytosol. Malonyl-CoA methyltransferase, encoded by bioC.
- H+ + Malonyl-CoA methyl ester + Malonyl-[acyl-carrier protein] => 3-Oxo-glutaryl-[acyl-carrier protein] methyl ester + Coenzyme A + CO2 in the cytosol. 3-Oxo-glutaryl-[ACP] methyl ester synthase, encoded by fabH.
- H+ + 3-Oxo-glutaryl-[acyl-carrier protein] methyl ester + Nicotinamide adenine dinucleotide phosphate - reduced => 3-Hydroxyglutaryl-[acyl-carrier protein] methyl ester + Nicotinamide adenine dinucleotide phosphate in the cytosol. 3-Oxo-glutaryl-[ACP] methyl ester reductase, encoded by fabG.
- 3-Hydroxyglutaryl-[acyl-carrier protein] methyl ester => Enoylglutaryl-[acyl-carrier protein] methyl ester + H2O in the cytosol. 3-Oxo-glutaryl-[ACP] methyl ester dehydratase (EC 4.2.1.59), encoded by fabZ.
- H+ + Enoylglutaryl-[acyl-carrier protein] methyl ester + Nicotinamide adenine dinucleotide phosphate - reduced => Glutaryl-[acyl-carrier protein] methyl ester + Nicotinamide adenine dinucleotide phosphate in the cytosol. Enoylglutaryl-[ACP] methyl ester reductase (EC 1.3.1.10), encoded by fabI.
- H+ + Glutaryl-[acyl-carrier protein] methyl ester + Malonyl-[acyl-carrier protein] => 3-Oxo-pimeloyl-[acyl-carrier protein] methyl ester + CO2 + Acyl carrier protein in the cytosol. 3-Oxo-pimeloyl-[ACP] methyl ester synthase, encoded by fabB.
- H+ + 3-Oxo-pimeloyl-[acyl-carrier protein] methyl ester + Nicotinamide adenine dinucleotide phosphate - reduced => 3-Hydroxypimeloyl-[acyl-carrier protein] methyl ester + Nicotinamide adenine dinucleotide phosphate in the cytosol. 3-Oxo-pimeloyl-[ACP] methyl ester reductase, encoded by fabG.
- 3-Hydroxypimeloyl-[acyl-carrier protein] methyl ester => Enoylpimeloyl-[acyl-carrier protein] methyl ester + H2O in the cytosol. 3-Oxo-pimeloyl-[ACP] methyl ester dehydratase (EC 4.2.1.59), encoded by fabZ.
- H+ + Enoylpimeloyl-[acyl-carrier protein] methyl ester + Nicotinamide adenine dinucleotide phosphate - reduced => Pimeloyl-[acyl-carrier protein] methyl ester + Nicotinamide adenine dinucleotide phosphate in the cytosol. Enoylpimeloyl-[ACP] methyl ester reductase (EC 1.3.1.10), encoded by fabI.
- Pimeloyl-[acyl-carrier protein] methyl ester + H2O => Pimeloyl-[acyl-carrier protein] + Methanol in the cytosol. Pimeloyl-[ACP] methyl ester esterase (EC 3.1.1.85), encoded by bioH.
- H2O + GTP => Cyclic pyranopterin monophosphate + Diphosphate in the cytosol. Cyclic pyranopterin monophosphate synthase (EC 4.1.99.18), encoded by moaC and moaA.
- H+ + Octanoyl-ACP (n-C8:0ACP) => Octanoate (protein bound) + Acyl carrier protein in the cytosol. Lipoyl(octanoyl) transferase, encoded by lipB.
- ATP + Lipoate => Diphosphate + Lipoyl-AMP in the cytosol. Lipoate-ATP adenylate transferase (EC 2.7.7.63, 6.3.1.20), encoded by lplA.
- Lipoyl-AMP => Lipoate (protein bound) + AMP in the cytosol. Lipoyl-adenylate protein ligase, encoded by lplA.
- L-Tyrosine + S-Adenosyl-L-methionine + Nicotinamide adenine dinucleotide phosphate - reduced => H+ + P-Cresol + L-Methionine + 5'-Deoxyadenosine + Nicotinamide adenine dinucleotide phosphate + Dehydroglycine in the cytosol. Tyrosine lyase (EC 4.1.99.19), encoded by thiG.
- S-Adenosyl-L-methionine + Prephenate => Phenylpyruvate + H2O + Carboxy-S-adenosyl-L-methionine in the cytosol. Carboxy-S-adenosyl-L-methionine synthase, encoded by cmoA.
- H2O + FMN => Riboflavin + Phosphate in the periplasm. Acid phosphatase (FMN), encoded by phoA.
- H+ + Octanoate (n-C8:0) + ATP => Octanoate (protein bound) + Diphosphate + AMP in the cytosol. Octanoate non-lipoylated apo domain ligase, encoded by lplA.

Subsystem: Cofactor and Prosthetic Group Biosynthesis